A KEGG organism pathway
Organism: Ehrlichia ruminantium Gardel (Prokaryotes > Bacteria > Alphaproteobacteria > Ehrlichia)
The steps and any description are KEGG's general ones. This genome's genes are matched to them by orthology.

## Reaction sequence 1
Step 1: Pyruvate + Thiamin diphosphate => 2-(alpha-Hydroxyethyl)thiamine diphosphate. Pyruvate + Thiamin diphosphate <=> 2-(alpha-Hydroxyethyl)thiamine diphosphate + CO2 (R00014, EC 1.2.4.1). Catalysed by pyruvate dehydrogenase E1 component subunit alpha: pdhA (ERGA_CDS_07830); pyruvate dehydrogenase E1 component subunit beta: pdhB (ERGA_CDS_00910).
Step 2: 2-(alpha-Hydroxyethyl)thiamine diphosphate + Enzyme N6-(lipoyl)lysine <=> [Dihydrolipoyllysine-residue acetyltransferase] S-acetyldihydrolipoyllysine + Thiamin diphosphate (R03270, EC 1.2.4.1). Catalysed by pyruvate dehydrogenase E1 component subunit alpha: pdhA; pyruvate dehydrogenase E1 component subunit beta: pdhB.
Step 3: [Dihydrolipoyllysine-residue acetyltransferase] S-acetyldihydrolipoyllysine => Acetyl-CoA + Enzyme N6-(dihydrolipoyl)lysine. Acetyl-CoA + Enzyme N6-(dihydrolipoyl)lysine <=> CoA + [Dihydrolipoyllysine-residue acetyltransferase] S-acetyldihydrolipoyllysine (R02569, EC 2.3.1.12). Catalysed by pyruvate dehydrogenase E2 component (dihydrolipoyllysine-residue acetyltransferase): pdhC (ERGA_CDS_00580).
- Alternative to steps 1-3: Pyruvate => Acetyl-CoA. Pyruvate + CoA + NAD+ <=> Acetyl-CoA + CO2 + NADH + H+ (R00209, EC 1.2.1.104). Catalysed by pyruvate dehydrogenase E1 component subunit alpha: pdhA; pyruvate dehydrogenase E1 component subunit beta: pdhB; dihydrolipoyl dehydrogenase: lpd (ERGA_CDS_01340), lpd (ERGA_CDS_05280); pyruvate dehydrogenase E2 component (dihydrolipoyllysine-residue acetyltransferase): pdhC.
Step 4: Enzyme N6-(dihydrolipoyl)lysine <=> Enzyme N6-(lipoyl)lysine. Enzyme N6-(dihydrolipoyl)lysine + NAD+ <=> Enzyme N6-(lipoyl)lysine + NADH + H+ (R07618, EC 1.8.1.4). Catalysed by dihydrolipoyl dehydrogenase: lpd.

## Reaction sequence 2
Step 1: Octanoyl-[acp] => [Lipoyl-carrier protein E2]-N6-octanoyl-L-lysine. Octanoyl-[acp] + Lipoyl-carrier protein E2 <=> [Lipoyl-carrier protein E2]-N6-octanoyl-L-lysine + Acyl-carrier protein (R12427, EC 2.3.1.181). Catalysed by lipoyl(octanoyl) transferase: lipB (ERGA_CDS_06580).
Step 2: [Lipoyl-carrier protein E2]-N6-octanoyl-L-lysine => Enzyme N6-(dihydrolipoyl)lysine. [Lipoyl-carrier protein E2]-N6-octanoyl-L-lysine + [Fe-S] cluster scaffold protein carrying a [4Fe-4S]2+ cluster + 2 S-Adenosyl-L-methionine + 2 Reduced [2Fe-2S] ferredoxin + 8 H+ <=> Enzyme N6-(dihydrolipoyl)lysine + [Fe-S] cluster scaffold protein + 2 Hydrogen sulfide + 4 Fe2+ + 2 L-Methionine + 2 5'-Deoxyadenosine + 2 Oxidized [2Fe-2S] ferredoxin (R12423, EC 2.8.1.8). Catalysed by lipoyl synthase: lipA (ERGA_CDS_05440).
Step 3: From the substrate of step 1: Octanoyl-[acp] => [Glycine cleavage system H]-N6-octanoyl-L-lysine. Octanoyl-[acp] + Glycine cleavage system H <=> [Glycine cleavage system H]-N6-octanoyl-L-lysine + Acyl-carrier protein (R12428, EC 2.3.1.181). Catalysed by lipoyl(octanoyl) transferase: lipB.
Step 4: [Glycine cleavage system H]-N6-octanoyl-L-lysine => Dihydrolipoylprotein. [Glycine cleavage system H]-N6-octanoyl-L-lysine + [Fe-S] cluster scaffold protein carrying a [4Fe-4S]2+ cluster + 2 S-Adenosyl-L-methionine + 2 Reduced [2Fe-2S] ferredoxin + 8 H+ <=> Dihydrolipoylprotein + [Fe-S] cluster scaffold protein + 2 Hydrogen sulfide + 4 Fe2+ + 2 L-Methionine + 2 5'-Deoxyadenosine + 2 Oxidized [2Fe-2S] ferredoxin (R12424, EC 2.8.1.8). Catalysed by lipoyl synthase: lipA.

## Further reactions
- Dihydrolipoylprotein <=> Lipoylprotein. Dihydrolipoylprotein + NAD+ <=> Lipoylprotein + NADH + H+ (R03815, EC 1.8.1.4). Catalysed by dihydrolipoyl dehydrogenase: lpd.
- 2-Oxoglutarate + Thiamin diphosphate => 3-Carboxy-1-hydroxypropyl-ThPP. 2-Oxoglutarate + Thiamin diphosphate <=> 3-Carboxy-1-hydroxypropyl-ThPP + CO2 (R00621, EC 1.2.4.2). Catalysed by 2-oxoglutarate dehydrogenase E1 component: sucA (ERGA_CDS_02650).
- 3-Carboxy-1-hydroxypropyl-ThPP + Enzyme N6-(lipoyl)lysine <=> [Dihydrolipoyllysine-residue succinyltransferase] S-succinyldihydrolipoyllysine + Thiamin diphosphate (R03316, EC 1.2.4.2). Catalysed by 2-oxoglutarate dehydrogenase E1 component: sucA.
- [Dihydrolipoyllysine-residue succinyltransferase] S-glutaryldihydrolipoyllysine => Enzyme N6-(dihydrolipoyl)lysine + Glutaryl-CoA. Glutaryl-CoA + Enzyme N6-(dihydrolipoyl)lysine <=> CoA + [Dihydrolipoyllysine-residue succinyltransferase] S-glutaryldihydrolipoyllysine (R02571, EC 2.3.1.61). Catalysed by 2-oxoglutarate dehydrogenase E2 component (dihydrolipoamide succinyltransferase): sucB (ERGA_CDS_08590).
- [Dihydrolipoyllysine-residue succinyltransferase] S-succinyldihydrolipoyllysine => Succinyl-CoA + Enzyme N6-(dihydrolipoyl)lysine. Succinyl-CoA + Enzyme N6-(dihydrolipoyl)lysine <=> CoA + [Dihydrolipoyllysine-residue succinyltransferase] S-succinyldihydrolipoyllysine (R02570, EC 2.3.1.61). Catalysed by 2-oxoglutarate dehydrogenase E2 component (dihydrolipoamide succinyltransferase): sucB.

The pathway described above: Lipoic acid metabolism - Ehrlichia ruminantium Gardel
KEGG pathway erg00785
Class: Metabolism > Metabolism of cofactors and vitamins

## Modules complete in this genome
- Pyruvate oxidation, pyruvate => acetyl-CoA (M00307)
- Lipoic acid biosynthesis, plants and bacteria, octanoyl-ACP => dihydrolipoyl-E2/H (M00881)
